Reactions with no subsystem in an organism or community that the file does not name (part 2 of 3)
Subsystem of Pseudomonas_E_yamanorum_MAG_01__testmultiplegenomes_RAST_fbamodel_SEED_model (TheMEMOLab/SalmonMicrobialGenomeAtlas_SMGA), a genome-scale metabolic model of an organism or community that the file does not name. It holds 265 reactions and 150 genes.

91. 2-acyl-glycerophospho-glycerol acyltransferase (n-C16:0) (rxn07963_c0), EC 2.3.1.40
   ATP + Palmitate + 2-Acyl-sn-glycero-3-phosphoglycerol hexadecanoyl → PPi + AMP + H+ + Phosphatidylglycerol dihexadecanoyl  (cytosol_0)
   Genes: Pseudomonas_E_yamanorum_MAG_01__testmultiplegenomes.RAST.CDS.804

92. 2-acyl-glycerophospho-ethanolamine acyltransferase (n-C16:0) (rxn07949_c0), EC 2.3.1.40
   ATP + Palmitate + 2-Acyl-sn-glycero-3-phosphoethanolamine (n-C16:0) → PPi + AMP + H+ + phosphatidylethanolamine dihexadecanoyl  (cytosol_0)
   Genes: Pseudomonas_E_yamanorum_MAG_01__testmultiplegenomes.RAST.CDS.804

93. Lysophospholipase L1 (2-acylglycerophosphoglycerol, n-C16:0) (periplasm) (rxn08813_c0), EC 3.1.1.5
   H2O + 1-Acyl-sn-glycero-3-phosphoglycerol hexadecanoyl ⇌ H+ + Palmitate + Glycerophosphoglycerol  (cytosol_0)
   Genes: Pseudomonas_E_yamanorum_MAG_01__testmultiplegenomes.RAST.CDS.3150 or Pseudomonas_E_yamanorum_MAG_01__testmultiplegenomes.RAST.CDS.732

94. Lysophospholipase L2 (2-acylglycerophosphoglycerol, n-C16:0) (rxn08848_c0), EC 3.1.1.5
   H2O + 2-Acyl-sn-glycero-3-phosphoglycerol hexadecanoyl ⇌ H+ + Palmitate + Glycerophosphoglycerol  (cytosol_0)
   Genes: Pseudomonas_E_yamanorum_MAG_01__testmultiplegenomes.RAST.CDS.732 or Pseudomonas_E_yamanorum_MAG_01__testmultiplegenomes.RAST.CDS.3150

95. Lysophospholipase L1 (2-acylglycerophosphoglycerol, n-C18:0) (periplasm) (rxn08815_c0), EC 3.1.1.5
   H2O + 1-Acyl-sn-glycero-3-phosphoglycerol octadecanoyl ⇌ H+ + ocdca + Glycerophosphoglycerol  (cytosol_0)
   Genes: Pseudomonas_E_yamanorum_MAG_01__testmultiplegenomes.RAST.CDS.3150 or Pseudomonas_E_yamanorum_MAG_01__testmultiplegenomes.RAST.CDS.732

96. 2-acyl-glycerophospho-ethanolamine acyltransferase (n-C18:0) (rxn07951_c0), EC 2.3.1.40
   ATP + ocdca + 2-Acyl-sn-glycero-3-phosphoethanolamine (n-C18:0) → PPi + AMP + H+ + phosphatidylethanolamine dioctadecanoyl  (cytosol_0)
   Genes: Pseudomonas_E_yamanorum_MAG_01__testmultiplegenomes.RAST.CDS.804

97. 2-acyl-glycerophospho-glycerol acyltransferase (n-C18:0) (rxn07965_c0), EC 2.3.1.40
   ATP + ocdca + 2-Acyl-sn-glycero-3-phosphoglycerol octadecanoyl → PPi + AMP + H+ + Phosphatidylglycerol dioctadecanoyl  (cytosol_0)
   Genes: Pseudomonas_E_yamanorum_MAG_01__testmultiplegenomes.RAST.CDS.804

98. Lysophospholipase L2 (2-acylglycerophosphoglycerol, n-C18:0) (rxn08850_c0), EC 3.1.1.5
   H2O + 2-Acyl-sn-glycero-3-phosphoglycerol octadecanoyl ⇌ H+ + ocdca + Glycerophosphoglycerol  (cytosol_0)
   Genes: Pseudomonas_E_yamanorum_MAG_01__testmultiplegenomes.RAST.CDS.732 or Pseudomonas_E_yamanorum_MAG_01__testmultiplegenomes.RAST.CDS.3150

99. Phospholipase A1 (phosphatidate, n-C18:0) (periplasm) (rxn09128_c0), EC 3.1.1.32
   ocdca + H+ + 2-octadecanoyl-sn-glycerol 3-phosphate → 1,2-dioctadecanoyl-sn-glycerol 3-phosphate + H2O  (cytosol_0)
   Genes: unknown gene

100. CDP-diacylglycerol synthetase (n-C18:0) (rxn08311_c0), EC 2.7.7.41
   CTP + 1,2-dioctadecanoyl-sn-glycerol 3-phosphate → PPi + H+ + CDP-1,2-dioctadecanoylglycerol  (cytosol_0)
   Genes: Pseudomonas_E_yamanorum_MAG_01__testmultiplegenomes.RAST.CDS.1892 or Pseudomonas_E_yamanorum_MAG_01__testmultiplegenomes.RAST.CDS.1826

101. Lysophospholipase L1 (2-acylglycerophosphoglycerol, n-C14:1) (periplasm) (rxn08812_c0), EC 3.1.1.5
   H2O + 1-Acyl-sn-glycero-3-phosphoglycerol tetradec-7-enoyl ⇌ H+ + Glycerophosphoglycerol + tetradecenoate  (cytosol_0)
   Genes: Pseudomonas_E_yamanorum_MAG_01__testmultiplegenomes.RAST.CDS.3150 or Pseudomonas_E_yamanorum_MAG_01__testmultiplegenomes.RAST.CDS.732

102. Lysophospholipase L2 (2-acylglycerophosphoglycerol, n-C14:0) (rxn08846_c0), EC 3.1.1.5
   H2O + 2-Acyl-sn-glycero-3-phosphoglycerol tetradecanoyl ⇌ H+ + Glycerophosphoglycerol + Myristic acid  (cytosol_0)
   Genes: Pseudomonas_E_yamanorum_MAG_01__testmultiplegenomes.RAST.CDS.3150 or Pseudomonas_E_yamanorum_MAG_01__testmultiplegenomes.RAST.CDS.732

103. Lysophospholipase L2 (2-acylglycerophosphoglycerol, n-C18:1) (rxn08851_c0), EC 3.1.1.5
   H2O + 2-Acyl-sn-glycero-3-phosphoglycerol octadec-11-enoyl ⇌ H+ + Glycerophosphoglycerol + octadecenoate  (cytosol_0)
   Genes: Pseudomonas_E_yamanorum_MAG_01__testmultiplegenomes.RAST.CDS.732 or Pseudomonas_E_yamanorum_MAG_01__testmultiplegenomes.RAST.CDS.3150

104. Lysophospholipase L1 (2-acylglycerophosphoglycerol, n-C12:0) (periplasm) (rxn08810_c0), EC 3.1.1.5
   H2O + 1-Acyl-sn-glycero-3-phosphoglycerol dodecanoyl ⇌ H+ + ddca + Glycerophosphoglycerol  (cytosol_0)
   Genes: Pseudomonas_E_yamanorum_MAG_01__testmultiplegenomes.RAST.CDS.732 or Pseudomonas_E_yamanorum_MAG_01__testmultiplegenomes.RAST.CDS.3150

105. Lysophospholipase L1 (2-acylglycerophosphoglycerol, n-C14:0) (periplasm) (rxn08811_c0), EC 3.1.1.5
   H2O + 1-Acyl-sn-glycero-3-phosphoglycerol tetradecanoyl ⇌ H+ + Glycerophosphoglycerol + Myristic acid  (cytosol_0)
   Genes: Pseudomonas_E_yamanorum_MAG_01__testmultiplegenomes.RAST.CDS.732 or Pseudomonas_E_yamanorum_MAG_01__testmultiplegenomes.RAST.CDS.3150

106. Lysophospholipase L1 (2-acylglycerophosphoglycerol, n-C18:1) (periplasm) (rxn08816_c0), EC 3.1.1.5
   H2O + 1-Acyl-sn-glycero-3-phosphoglycerol octadec-11-enoyl ⇌ H+ + Glycerophosphoglycerol + octadecenoate  (cytosol_0)
   Genes: Pseudomonas_E_yamanorum_MAG_01__testmultiplegenomes.RAST.CDS.732 or Pseudomonas_E_yamanorum_MAG_01__testmultiplegenomes.RAST.CDS.3150

107. Lysophospholipase L2 (2-acylglycerophosphoglycerol, n-C16:1) (rxn08849_c0), EC 3.1.1.5
   H2O + 2-Acyl-sn-glycero-3-phosphoglycerol hexadec-9-enoyl ⇌ H+ + Glycerophosphoglycerol + hexadecenoate  (cytosol_0)
   Genes: Pseudomonas_E_yamanorum_MAG_01__testmultiplegenomes.RAST.CDS.732 or Pseudomonas_E_yamanorum_MAG_01__testmultiplegenomes.RAST.CDS.3150

108. 2-acyl-glycerophospho-glycerol acyltransferase (n-C16:1) (rxn07964_c0), EC 2.3.1.40
   ATP + hexadecenoate + 2-Acyl-sn-glycero-3-phosphoglycerol hexadec-9-enoyl → PPi + AMP + H+ + Phosphatidylglycerol dihexadec-9-enoyl  (cytosol_0)
   Genes: Pseudomonas_E_yamanorum_MAG_01__testmultiplegenomes.RAST.CDS.804

109. fatty-acid--CoA ligase (hexadecenoate), peroxisomal (rxn09450_c0)
   ATP + CoA + hexadecenoate → PPi + AMP + Hexadecenoyl-CoA  (cytosol_0)
   Genes: Pseudomonas_E_yamanorum_MAG_01__testmultiplegenomes.RAST.CDS.3043 or Pseudomonas_E_yamanorum_MAG_01__testmultiplegenomes.RAST.CDS.2022 or Pseudomonas_E_yamanorum_MAG_01__testmultiplegenomes.RAST.CDS.2186 or Pseudomonas_E_yamanorum_MAG_01__testmultiplegenomes.RAST.CDS.731 or Pseudomonas_E_yamanorum_MAG_01__testmultiplegenomes.RAST.CDS.215 or Pseudomonas_E_yamanorum_MAG_01__testmultiplegenomes.RAST.CDS.3373

110. Lysophospholipase L2 (2-acylglycerophosphoethanolamine, n-C16:1) (rxn08842_c0), EC 3.1.1.5
   H2O + 2-Acyl-sn-glycero-3-phosphoethanolamine hexadec-9-enoyl ⇌ H+ + Glycerophosphoethanolamine + hexadecenoate  (cytosol_0)
   Genes: Pseudomonas_E_yamanorum_MAG_01__testmultiplegenomes.RAST.CDS.732 or Pseudomonas_E_yamanorum_MAG_01__testmultiplegenomes.RAST.CDS.3150

111. Lysophospholipase L1 (2-acylglycerophosphoethanolamine, n-C14:1) (periplasm) (rxn08805_c0), EC 3.1.1.5
   H2O + 1-Acyl-sn-glycero-3-phosphoethanolamine tetradec-7-enoyl ⇌ H+ + Glycerophosphoethanolamine + tetradecenoate  (cytosol_0)
   Genes: Pseudomonas_E_yamanorum_MAG_01__testmultiplegenomes.RAST.CDS.3150 or Pseudomonas_E_yamanorum_MAG_01__testmultiplegenomes.RAST.CDS.732

112. 2-acyl-glycerophospho-ethanolamine acyltransferase (n-C14:1) (rxn07948_c0), EC 2.3.1.40
   ATP + tetradecenoate + 2-Acyl-sn-glycero-3-phosphoethanolamine tetradec-7-enoyl → PPi + AMP + H+ + phosphatidylethanolamine ditetradec-7-enoyl  (cytosol_0)
   Genes: Pseudomonas_E_yamanorum_MAG_01__testmultiplegenomes.RAST.CDS.804

113. 2-acyl-glycerophospho-glycerol acyltransferase (n-C18:1) (rxn07966_c0), EC 2.3.1.40
   ATP + octadecenoate + 2-Acyl-sn-glycero-3-phosphoglycerol octadec-11-enoyl → PPi + AMP + H+ + Phosphatidylglycerol dioctadec-11-enoyl  (cytosol_0)
   Genes: Pseudomonas_E_yamanorum_MAG_01__testmultiplegenomes.RAST.CDS.804

114. 2-acyl-glycerophospho-ethanolamine acyltransferase (n-C18:1) (rxn07952_c0), EC 2.3.1.40
   ATP + octadecenoate + 2-Acyl-sn-glycero-3-phosphoethanolamine octadec-11-enoyl → PPi + AMP + H+ + phosphatidylethanolamine dioctadec-11-enoyl  (cytosol_0)
   Genes: Pseudomonas_E_yamanorum_MAG_01__testmultiplegenomes.RAST.CDS.804

115. fatty-acid--CoA ligase (octadecenoate) (rxn09448_c0)
   ATP + CoA + octadecenoate → PPi + AMP + Octadecenoyl-CoA  (cytosol_0)
   Genes: Pseudomonas_E_yamanorum_MAG_01__testmultiplegenomes.RAST.CDS.215 or Pseudomonas_E_yamanorum_MAG_01__testmultiplegenomes.RAST.CDS.3373 or Pseudomonas_E_yamanorum_MAG_01__testmultiplegenomes.RAST.CDS.731 or Pseudomonas_E_yamanorum_MAG_01__testmultiplegenomes.RAST.CDS.2186 or Pseudomonas_E_yamanorum_MAG_01__testmultiplegenomes.RAST.CDS.3043 or Pseudomonas_E_yamanorum_MAG_01__testmultiplegenomes.RAST.CDS.2022

116. DNA replication (rxn13783_c0)
   → DNA replication  (cytosol_0)
   Genes: Pseudomonas_E_yamanorum_MAG_01__testmultiplegenomes.RAST.CDS.1372 or (Pseudomonas_E_yamanorum_MAG_01__testmultiplegenomes.RAST.CDS.2320 and Pseudomonas_E_yamanorum_MAG_01__testmultiplegenomes.RAST.CDS.2135 and Pseudomonas_E_yamanorum_MAG_01__testmultiplegenomes.RAST.CDS.1902 and Pseudomonas_E_yamanorum_MAG_01__testmultiplegenomes.RAST.CDS.2589 and Pseudomonas_E_yamanorum_MAG_01__testmultiplegenomes.RAST.CDS.2590 and Pseudomonas_E_yamanorum_MAG_01__testmultiplegenomes.RAST.CDS.2777 and Pseudomonas_E_yamanorum_MAG_01__testmultiplegenomes.RAST.CDS.895 and Pseudomonas_E_yamanorum_MAG_01__testmultiplegenomes.RAST.CDS.2323 and Pseudomonas_E_yamanorum_MAG_01__testmultiplegenomes.RAST.CDS.2321) or Pseudomonas_E_yamanorum_MAG_01__testmultiplegenomes.RAST.CDS.1700 or Pseudomonas_E_yamanorum_MAG_01__testmultiplegenomes.RAST.CDS.919

117. aminopeptidase (rxn12637_c0), EC 3.4.13.18
   H2O + gly-asp-L ⇌ Glycine + L-Aspartate  (cytosol_0)
   Genes: (Pseudomonas_E_yamanorum_MAG_01__testmultiplegenomes.RAST.CDS.1885 or Pseudomonas_E_yamanorum_MAG_01__testmultiplegenomes.RAST.CDS.2450) or Pseudomonas_E_yamanorum_MAG_01__testmultiplegenomes.RAST.CDS.1030 or Pseudomonas_E_yamanorum_MAG_01__testmultiplegenomes.RAST.CDS.918

118. Gly-Phe aminopeptidase (rxn12846_c0), EC 3.4.11.2
   H2O + Gly-Phe ⇌ Glycine + L-Phenylalanine  (cytosol_0)
   Genes: (Pseudomonas_E_yamanorum_MAG_01__testmultiplegenomes.RAST.CDS.2450 or Pseudomonas_E_yamanorum_MAG_01__testmultiplegenomes.RAST.CDS.1885) or Pseudomonas_E_yamanorum_MAG_01__testmultiplegenomes.RAST.CDS.1030 or Pseudomonas_E_yamanorum_MAG_01__testmultiplegenomes.RAST.CDS.918

119. aminopeptidase (rxn12641_c0), EC 3.4.13.18
   H2O + L-alanylglycine ⇌ Glycine + L-Alanine  (cytosol_0)
   Genes: (Pseudomonas_E_yamanorum_MAG_01__testmultiplegenomes.RAST.CDS.2450 or Pseudomonas_E_yamanorum_MAG_01__testmultiplegenomes.RAST.CDS.1885) or Pseudomonas_E_yamanorum_MAG_01__testmultiplegenomes.RAST.CDS.1030 or Pseudomonas_E_yamanorum_MAG_01__testmultiplegenomes.RAST.CDS.918

120. Gly-Try aminopeptidase (rxn12847_c0), EC 3.4.11.2
   H2O + Gly-Tyr ⇌ Glycine + L-Tyrosine  (cytosol_0)
   Genes: (Pseudomonas_E_yamanorum_MAG_01__testmultiplegenomes.RAST.CDS.1885 or Pseudomonas_E_yamanorum_MAG_01__testmultiplegenomes.RAST.CDS.2450) or Pseudomonas_E_yamanorum_MAG_01__testmultiplegenomes.RAST.CDS.1030 or Pseudomonas_E_yamanorum_MAG_01__testmultiplegenomes.RAST.CDS.918

121. aminopeptidase (rxn12646_c0), EC 3.4.13.18
   H2O + Gly-Gln ⇌ Glycine + L-Glutamine  (cytosol_0)
   Genes: (Pseudomonas_E_yamanorum_MAG_01__testmultiplegenomes.RAST.CDS.1885 or Pseudomonas_E_yamanorum_MAG_01__testmultiplegenomes.RAST.CDS.2450) or Pseudomonas_E_yamanorum_MAG_01__testmultiplegenomes.RAST.CDS.1030 or Pseudomonas_E_yamanorum_MAG_01__testmultiplegenomes.RAST.CDS.918

122. Gly-Cys aminopeptidase (rxn12844_c0), EC 3.4.11.2
   H2O + Gly-Cys ⇌ Glycine + L-Cysteine  (cytosol_0)
   Genes: (Pseudomonas_E_yamanorum_MAG_01__testmultiplegenomes.RAST.CDS.2450 or Pseudomonas_E_yamanorum_MAG_01__testmultiplegenomes.RAST.CDS.1885) or Pseudomonas_E_yamanorum_MAG_01__testmultiplegenomes.RAST.CDS.1030 or Pseudomonas_E_yamanorum_MAG_01__testmultiplegenomes.RAST.CDS.918

123. methionyl aminopeptidase (rxn12634_c0)
   H2O + gly-glu-L ⇌ L-Glutamate + Glycine  (cytosol_0)
   Genes: (Pseudomonas_E_yamanorum_MAG_01__testmultiplegenomes.RAST.CDS.2450 or Pseudomonas_E_yamanorum_MAG_01__testmultiplegenomes.RAST.CDS.1885) or Pseudomonas_E_yamanorum_MAG_01__testmultiplegenomes.RAST.CDS.1030 or Pseudomonas_E_yamanorum_MAG_01__testmultiplegenomes.RAST.CDS.918

124. methionyl aminopeptidase (rxn12640_c0)
   H2O + ala-L-glu-L ⇌ L-Glutamate + L-Alanine  (cytosol_0)
   Genes: (Pseudomonas_E_yamanorum_MAG_01__testmultiplegenomes.RAST.CDS.2450 or Pseudomonas_E_yamanorum_MAG_01__testmultiplegenomes.RAST.CDS.1885) or Pseudomonas_E_yamanorum_MAG_01__testmultiplegenomes.RAST.CDS.1030 or Pseudomonas_E_yamanorum_MAG_01__testmultiplegenomes.RAST.CDS.918

125. gamma glutamyltranspeptidase family protein (rxn02792_c0), EC 2.3.2.2
   L-Glutamate + H+ + L-3-Cyanoalanine → H2O + CO2 + gamma-Glutamyl-3-aminopropiononitrile  (cytosol_0)
   Genes: Pseudomonas_E_yamanorum_MAG_01__testmultiplegenomes.RAST.CDS.662

126. methionyl aminopeptidase (rxn12644_c0)
   H2O + ala-L-Thr-L ⇌ L-Alanine + L-Threonine  (cytosol_0)
   Genes: (Pseudomonas_E_yamanorum_MAG_01__testmultiplegenomes.RAST.CDS.2450 or Pseudomonas_E_yamanorum_MAG_01__testmultiplegenomes.RAST.CDS.1885) or Pseudomonas_E_yamanorum_MAG_01__testmultiplegenomes.RAST.CDS.1030 or Pseudomonas_E_yamanorum_MAG_01__testmultiplegenomes.RAST.CDS.918

127. aminopeptidase (rxn12639_c0), EC 3.4.13.18
   H2O + Ala-Gln ⇌ L-Alanine + L-Glutamine  (cytosol_0)
   Genes: (Pseudomonas_E_yamanorum_MAG_01__testmultiplegenomes.RAST.CDS.1885 or Pseudomonas_E_yamanorum_MAG_01__testmultiplegenomes.RAST.CDS.2450) or Pseudomonas_E_yamanorum_MAG_01__testmultiplegenomes.RAST.CDS.1030 or Pseudomonas_E_yamanorum_MAG_01__testmultiplegenomes.RAST.CDS.918

128. aminopeptidase (rxn12633_c0), EC 3.4.13.18
   H2O + ala-L-asp-L ⇌ L-Alanine + L-Aspartate  (cytosol_0)
   Genes: (Pseudomonas_E_yamanorum_MAG_01__testmultiplegenomes.RAST.CDS.1885 or Pseudomonas_E_yamanorum_MAG_01__testmultiplegenomes.RAST.CDS.2450) or Pseudomonas_E_yamanorum_MAG_01__testmultiplegenomes.RAST.CDS.1030 or Pseudomonas_E_yamanorum_MAG_01__testmultiplegenomes.RAST.CDS.918

129. aminopeptidase (rxn12642_c0), EC 3.4.13.18
   H2O + Ala-His ⇌ L-Alanine + L-Histidine  (cytosol_0)
   Genes: (Pseudomonas_E_yamanorum_MAG_01__testmultiplegenomes.RAST.CDS.2450 or Pseudomonas_E_yamanorum_MAG_01__testmultiplegenomes.RAST.CDS.1885) or Pseudomonas_E_yamanorum_MAG_01__testmultiplegenomes.RAST.CDS.1030 or Pseudomonas_E_yamanorum_MAG_01__testmultiplegenomes.RAST.CDS.918

130. methionyl aminopeptidase (rxn12636_c0)
   H2O + H+ + met-L-ala-L ⇌ L-Alanine + L-Methionine  (cytosol_0)
   Genes: (Pseudomonas_E_yamanorum_MAG_01__testmultiplegenomes.RAST.CDS.1885 or Pseudomonas_E_yamanorum_MAG_01__testmultiplegenomes.RAST.CDS.2450) or Pseudomonas_E_yamanorum_MAG_01__testmultiplegenomes.RAST.CDS.1030 or Pseudomonas_E_yamanorum_MAG_01__testmultiplegenomes.RAST.CDS.918

131. L methionine thioredoxin disulfide S oxidoreductase L methionine R S oxide forming (rxn07439_c0), EC 1.8.4.14
   H2O + L-Methionine + trdox ⇌ trdrd + L-Methionine (R)-S-oxide  (cytosol_0)
   Genes: Pseudomonas_E_yamanorum_MAG_01__testmultiplegenomes.RAST.CDS.487

132. O3 acetyl L serine thiosulfate 2 amino 2 carboxyethyltransferase reducing L cysteine forming (rxn05733_c0), EC 2.5.1.47, 2.5.1.49
   H2S2O3 + O-Acetyl-L-serine + trdrd → Acetate + H+ + Sulfite + L-Cysteine + trdox  (cytosol_0)
   Genes: Pseudomonas_E_yamanorum_MAG_01__testmultiplegenomes.RAST.CDS.3286

133. phosphoadenylyl-sulfate reductase (glutaredoxin) (rxn09069_c0), EC 1.8.4.8
   3-phosphoadenylylsulfate + glutaredoxin (reduced) ⇌ Adenosine 3-5-bisphosphate + H+ + Sulfite + glutaredoxin (oxidized)  (cytosol_0)
   Genes: Pseudomonas_E_yamanorum_MAG_01__testmultiplegenomes.RAST.CDS.3438

134. Adenosine 3 5 bisphosphate 3 phosphohydrolase (rxn00137_c0), EC 3.1.3.7
   H2O + Adenosine 3-5-bisphosphate → Phosphate + AMP  (cytosol_0)
   Genes: Pseudomonas_E_yamanorum_MAG_01__testmultiplegenomes.RAST.CDS.2863

135. ribonucleoside-diphosphate reductase (UDP) (glutaredoxin) (rxn09234_c0)
   UDP + glutaredoxin (reduced) ⇌ H2O + dUDP + glutaredoxin (oxidized)  (cytosol_0)
   Genes: Pseudomonas_E_yamanorum_MAG_01__testmultiplegenomes.RAST.CDS.3438

136. ribonucleoside-diphosphate reductase (GDP) (glutaredoxin) (rxn09232_c0)
   GDP + glutaredoxin (reduced) ⇌ H2O + dGDP + glutaredoxin (oxidized)  (cytosol_0)
   Genes: Pseudomonas_E_yamanorum_MAG_01__testmultiplegenomes.RAST.CDS.3438

137. peptide-methionine:thioredoxin-disulfide S-oxidoreductase (rxn07438_c0), EC 1.8.4.12
   H2O + trdox + Peptide-L-methionine ⇌ trdrd + Peptide-L-methionine (R)-S-oxide  (cytosol_0)
   Genes: Pseudomonas_E_yamanorum_MAG_01__testmultiplegenomes.RAST.CDS.482

138. aminopeptidase (rxn12635_c0), EC 3.4.13.18
   H2O + Gly-Met ⇌ Glycine + L-Methionine  (cytosol_0)
   Genes: (Pseudomonas_E_yamanorum_MAG_01__testmultiplegenomes.RAST.CDS.1885 or Pseudomonas_E_yamanorum_MAG_01__testmultiplegenomes.RAST.CDS.2450) or Pseudomonas_E_yamanorum_MAG_01__testmultiplegenomes.RAST.CDS.1030 or Pseudomonas_E_yamanorum_MAG_01__testmultiplegenomes.RAST.CDS.918

139. Gly-Leu aminopeptidase (rxn12845_c0), EC 3.4.11.2
   H2O + Gly-Leu ⇌ Glycine + L-Leucine  (cytosol_0)
   Genes: (Pseudomonas_E_yamanorum_MAG_01__testmultiplegenomes.RAST.CDS.1885 or Pseudomonas_E_yamanorum_MAG_01__testmultiplegenomes.RAST.CDS.2450) or Pseudomonas_E_yamanorum_MAG_01__testmultiplegenomes.RAST.CDS.1030 or Pseudomonas_E_yamanorum_MAG_01__testmultiplegenomes.RAST.CDS.918

140. methionyl aminopeptidase (rxn12645_c0)
   H2O + gly-asn-L ⇌ Glycine + L-Asparagine  (cytosol_0)
   Genes: (Pseudomonas_E_yamanorum_MAG_01__testmultiplegenomes.RAST.CDS.2450 or Pseudomonas_E_yamanorum_MAG_01__testmultiplegenomes.RAST.CDS.1885) or Pseudomonas_E_yamanorum_MAG_01__testmultiplegenomes.RAST.CDS.1030 or Pseudomonas_E_yamanorum_MAG_01__testmultiplegenomes.RAST.CDS.918

141. Methyltransferase (rxn11944_c0), EC 2.1.1.-
   S-Adenosyl-L-methionine + Tetrahydropteroyltri-L-glutamate → S-Adenosyl-homocysteine + H+ + 5-Methyltetrahydropteroyltri-L-glutamate  (cytosol_0)
   Genes: Pseudomonas_E_yamanorum_MAG_01__testmultiplegenomes.RAST.CDS.46

142. diacylglycerol kinase (n-C14:1) (rxn08296_c0), EC 2.7.1.107
   ATP + 1,2-Diacyl-sn-glycerol ditetradec-7-enoyl → ADP + 1,2-ditetradec-7-enoyl-sn-glycerol 3-phosphate  (cytosol_0)
   Genes: Pseudomonas_E_yamanorum_MAG_01__testmultiplegenomes.RAST.CDS.1193

143. CDP-diacylglycerol synthetase (n-C14:1) (rxn08308_c0), EC 2.7.7.41
   CTP + 1,2-ditetradec-7-enoyl-sn-glycerol 3-phosphate → PPi + H+ + CDP-1,2-ditetradec-7-enoylglycerol  (cytosol_0)
   Genes: Pseudomonas_E_yamanorum_MAG_01__testmultiplegenomes.RAST.CDS.1892 or Pseudomonas_E_yamanorum_MAG_01__testmultiplegenomes.RAST.CDS.1826

144. anteisoheptadecanoyl-Diacylglycerol kinase (rxn10254_c0), EC 2.7.1.107
   ATP + 1,2-Dianteisoheptadecanoyl-sn-glycerol ⇌ ADP + 1,2-dianteisoheptadecanoyl-sn-glycerol 3-phosphate  (cytosol_0)
   Genes: Pseudomonas_E_yamanorum_MAG_01__testmultiplegenomes.RAST.CDS.1193

145. anteisoheptadecanoyl-phosphatidate cytidylyltransferase (rxn10221_c0), EC 2.7.7.41
   CTP + 1,2-dianteisoheptadecanoyl-sn-glycerol 3-phosphate → PPi + H+ + CDP-1,2-dianteisoheptadecanoylglycerol  (cytosol_0)
   Genes: Pseudomonas_E_yamanorum_MAG_01__testmultiplegenomes.RAST.CDS.1892 or Pseudomonas_E_yamanorum_MAG_01__testmultiplegenomes.RAST.CDS.1826

146. 5-methyl-3-hydroxy-hexanoyl-ACP hydro-lyase (rxn05386_c0), EC 4.2.1.0
   5-methyl-3-hydroxy-hexanoyl-ACP ⇌ H2O + 5-methyl-trans-hex-2-enoyl-ACP  (cytosol_0)
   Genes: Pseudomonas_E_yamanorum_MAG_01__testmultiplegenomes.RAST.CDS.1898

147. FMNH2-dependent monooxygenase (sulfoacetate) (rxn08471_c0)
   O2 + FMNH2 + Sulfoacetate → H2O + Glyoxalate + FMN + H+ + Sulfite  (cytosol_0)
   Genes: Pseudomonas_E_yamanorum_MAG_01__testmultiplegenomes.RAST.CDS.3088

148. aldehyde dehydrogenase (glyoxylate, NAD) (rxn05734_c0)
   H2O + NAD + Glyoxalate ⇌ NADH + 2 H+ + Oxalate  (cytosol_0)
   Genes: Pseudomonas_E_yamanorum_MAG_01__testmultiplegenomes.RAST.CDS.1691 or Pseudomonas_E_yamanorum_MAG_01__testmultiplegenomes.RAST.CDS.278 or Pseudomonas_E_yamanorum_MAG_01__testmultiplegenomes.RAST.CDS.1696 or Pseudomonas_E_yamanorum_MAG_01__testmultiplegenomes.RAST.CDS.2228

149. RXN-13329 (rxn23589_c0)
   NH3 + Glyoxalate → H2O + Iminoglycine  (cytosol_0)
   Genes: unknown gene

150. 7-methyl-3-hydroxy-octanoyl-ACP hydro-lyase (rxn05390_c0), EC 4.2.1.0
   7-methyl-3-hydroxy-octanoyl-ACP ⇌ H2O + 7-methyl-trans-oct-2-enoyl-ACP  (cytosol_0)
   Genes: Pseudomonas_E_yamanorum_MAG_01__testmultiplegenomes.RAST.CDS.1898

151. ATP L selenomethione S adenosyltransferase (rxn03264_c0), EC 2.5.1.6
   H2O + ATP + Selenomethionine → Phosphate + PPi + H+ + Se-Adenosylselenomethionine  (cytosol_0)
   Genes: Pseudomonas_E_yamanorum_MAG_01__testmultiplegenomes.RAST.CDS.391

152. (S)-Malate:oxygen oxidoreductase (rxn00264_c0), EC 1.1.3.3
   O2 + L-Malate → H2O2 + Oxaloacetate  (cytosol_0)
   Genes: Pseudomonas_E_yamanorum_MAG_01__testmultiplegenomes.RAST.CDS.1497 or Pseudomonas_E_yamanorum_MAG_01__testmultiplegenomes.RAST.CDS.2836

153. NAD kinase (dTTP) (rxn10060_c0), EC 2.7.1.23
   NAD + TTP → NADP + H+ + dTDP  (cytosol_0)
   Genes: Pseudomonas_E_yamanorum_MAG_01__testmultiplegenomes.RAST.CDS.166

154. palmitoyl-lipoteichoic acid synthesis (n=24), linked, N-acetylglucosamine substituted (rxn10307_c0), EC 2.7.8.-
   24 UDP-N-acetylglucosamine + Palmitoyllipoteichoic acid (n=24), linked, unsubstituted ⇌ 24 UDP + Palmitoyllipoteichoic acid (n=24), linked, N-acetyl-D-glucosamine  (cytosol_0)
   Genes: Pseudomonas_E_yamanorum_MAG_01__testmultiplegenomes.RAST.CDS.223 or Pseudomonas_E_yamanorum_MAG_01__testmultiplegenomes.RAST.CDS.2488

155. methionyl aminopeptidase (rxn12638_c0)
   H2O + gly-pro-L → Glycine + L-Proline  (cytosol_0)
   Genes: (Pseudomonas_E_yamanorum_MAG_01__testmultiplegenomes.RAST.CDS.1885 or Pseudomonas_E_yamanorum_MAG_01__testmultiplegenomes.RAST.CDS.2450) or Pseudomonas_E_yamanorum_MAG_01__testmultiplegenomes.RAST.CDS.1030 or Pseudomonas_E_yamanorum_MAG_01__testmultiplegenomes.RAST.CDS.918

156. proline oxidase (rxn13741_c0), EC 1.5.1.2
   L-Proline + Ubiquinone-8 → H+ + 1-Pyrroline-5-carboxylate + Ubiquinol-8  (cytosol_0)
   Genes: Pseudomonas_E_yamanorum_MAG_01__testmultiplegenomes.RAST.CDS.633

157. (S)-2-methylbutanoyl-CoA:oxygen 2,3-oxidoreductase (rxn02268_c0), EC 1.3.99.2
   O2 + 2 2-Methylbutyryl-CoA → 2 H2O + 2 Tiglyl-CoA  (cytosol_0)
   Genes: Pseudomonas_E_yamanorum_MAG_01__testmultiplegenomes.RAST.CDS.2464

158. FACOAL150(anteiso) (rxn05248_c0), EC 6.2.1.3
   ATP + CoA + fa4 → PPi + AMP + fa4coa  (cytosol_0)
   Genes: Pseudomonas_E_yamanorum_MAG_01__testmultiplegenomes.RAST.CDS.2186 or Pseudomonas_E_yamanorum_MAG_01__testmultiplegenomes.RAST.CDS.2022 or Pseudomonas_E_yamanorum_MAG_01__testmultiplegenomes.RAST.CDS.3043 or Pseudomonas_E_yamanorum_MAG_01__testmultiplegenomes.RAST.CDS.3373 or Pseudomonas_E_yamanorum_MAG_01__testmultiplegenomes.RAST.CDS.215 or Pseudomonas_E_yamanorum_MAG_01__testmultiplegenomes.RAST.CDS.731

159. isopentadecanoyl-Diacylglycerol kinase (rxn10256_c0), EC 2.7.1.107
   ATP + 1,2-Diisopentadecanoyl-sn-glycerol ⇌ ADP + 1,2-diisopentadecanoyl-sn-glycerol 3-phosphate  (cytosol_0)
   Genes: Pseudomonas_E_yamanorum_MAG_01__testmultiplegenomes.RAST.CDS.1193

160. isopentadecanoyl-phosphatidate cytidylyltransferase (rxn10223_c0), EC 2.7.7.41
   CTP + 1,2-diisopentadecanoyl-sn-glycerol 3-phosphate → PPi + H+ + CDP-1,2-diisopentadecanoylglycerol  (cytosol_0)
   Genes: Pseudomonas_E_yamanorum_MAG_01__testmultiplegenomes.RAST.CDS.1892 or Pseudomonas_E_yamanorum_MAG_01__testmultiplegenomes.RAST.CDS.1826

161. LPS heptose kinase I (LPS core synthesis) (rxn08708_c0)
   ATP + heptosyl-heptosyl-kdo2-lipidA → ADP + 4 H+ + phospho-heptosyl-heptosyl-kdo2-lipidA  (cytosol_0)
   Genes: Pseudomonas_E_yamanorum_MAG_01__testmultiplegenomes.RAST.CDS.2710

162. heptosyltransferase III (LPS core synthesis) (rxn08712_c0)
   ADP-L-glycero-D-manno-heptose + phospho-heptosyl-heptosyl-kdo2-lipidA → ADP + heptosyl-phospho-heptosyl-heptosyl-kdo2-lipidA  (cytosol_0)
   Genes: unknown gene

163. LPS heptose kinase II (LPS core synthesis) (rxn08709_c0)
   ATP + heptosyl-phospho-heptosyl-heptosyl-kdo2-lipidA → phospho-heptosyl-phospho-heptosyl-heptosyl-kdo2-lipidA + H+ + ADP  (cytosol_0)
   Genes: unknown gene

164. 3-deoxy-D-manno-octulosonic acid transferase III (LPS core biosynthesis) (rxn08954_c0)
   CMP-KDO + phospho-heptosyl-phospho-heptosyl-heptosyl-kdo2-lipidA → kdo-phospho-heptosyl-phospho-heptosyl-heptosyl-kdo2-lipidA + H+ + CMP  (cytosol_0)
   Genes: unknown gene

165. rhamnosyltransferase I (LPS core biosynthesis) (rxn09225_c0)
   kdo-phospho-heptosyl-phospho-heptosyl-heptosyl-kdo2-lipidA + 4 H+ + dTDP-rhamnose → dTDP + inner core oligosaccharide lipid A  (cytosol_0)
   Genes: unknown gene

166. glucosyltransferase I (LPS core synthesis) (rxn08618_c0)
   inner core oligosaccharide lipid A + UDP-glucose → UDP + glucosyl-inner core oligosaccharide lipid A + 4 H+  (cytosol_0)
   Genes: unknown gene

167. galactosyltransferase I (LPS core synthesis) (rxn08583_c0)
   UDP-glucose + glucosyl-inner core oligosaccharide lipid A → UDP + galactosyl-glucosyl-inner core oligosaccharide lipid A  (cytosol_0)
   Genes: unknown gene

168. glucosyltransferase II (LPS core synthesis) (rxn08619_c0)
   UDP-glucose + galactosyl-glucosyl-inner core oligosaccharide lipid A → UDP + glucosyl-galactosyl-glucosyl-inner core oligosaccharide lipid A  (cytosol_0)
   Genes: unknown gene

169. glucosyltransferase III (LPS core synthesis) (rxn08620_c0)
   glucosyl-galactosyl-glucosyl-inner core oligosaccharide lipid A + UDP-glucose → UDP + glucosyl-glucosyl-galactosyl-glucosyl-inner core oligosaccharide lipid A  (cytosol_0)
   Genes: unknown gene

170. heptosyltransferase IV (LPS core synthesis) (rxn08713_c0)
   ADP-L-glycero-D-manno-heptose + glucosyl-glucosyl-galactosyl-glucosyl-inner core oligosaccharide lipid A → core oligosaccharide lipid A + ADP  (cytosol_0)
   Genes: unknown gene

171. anteisopentadecanoyl-lipoteichoic acid synthesis (n=24), linked, N-acetylglucosamine substituted (rxn10314_c0), EC 2.7.8.-
   24 UDP-N-acetylglucosamine + Anteisopentadecanoyllipoteichoic acid (n=24), linked, unsubstituted ⇌ 24 UDP + Anteisopentadecanoyllipoteichoic acid (n=24), linked, N-acetyl-D-glucosamine  (cytosol_0)
   Genes: Pseudomonas_E_yamanorum_MAG_01__testmultiplegenomes.RAST.CDS.2488 or Pseudomonas_E_yamanorum_MAG_01__testmultiplegenomes.RAST.CDS.223

172. diacylglycerol kinase (n-C16:0) (rxn08297_c0), EC 2.7.1.107
   ATP + 1,2-Diacyl-sn-glycerol dihexadecanoyl → ADP + 1,2-dihexadecanoyl-sn-glycerol 3-phosphate  (cytosol_0)
   Genes: Pseudomonas_E_yamanorum_MAG_01__testmultiplegenomes.RAST.CDS.1193

173. CDP-diacylglycerol synthetase (n-C16:0) (rxn08309_c0), EC 2.7.7.41
   CTP + 1,2-dihexadecanoyl-sn-glycerol 3-phosphate → PPi + H+ + CDP-1,2-dihexadecanoylglycerol  (cytosol_0)
   Genes: Pseudomonas_E_yamanorum_MAG_01__testmultiplegenomes.RAST.CDS.1826 or Pseudomonas_E_yamanorum_MAG_01__testmultiplegenomes.RAST.CDS.1892

174. Undecaprenyl-diphospho-N-acetylmuramoyl-(N-acetylglucosamine)- (rxn03406_c0), EC 6.3.1.2
   ATP + NH3 + Undecaprenyl-diphospho-N-acetylmuramoyl-(N-acetylglucosamine)-L-alanyl-D-glutamyl-L-lysyl-D-alanyl-D-alanine → ADP + Phosphate + H+ + Undecaprenyl-diphospho-N-acetylmuramoyl-(N-acetylglucosamine)-L-alanyl-D-glutaminyl-L-lysyl-D-alanyl-D-alanine  (cytosol_0)
   Genes: Pseudomonas_E_yamanorum_MAG_01__testmultiplegenomes.RAST.CDS.3445

175. Acetyl-CoA:carbon-dioxide ligase (ADP-forming) (rxn06673_c0), EC 6.4.1.2
   Acetyl-CoA + Carboxybiotin-carboxyl-carrier protein → Malonyl-CoA + Holo-[carboxylase]  (cytosol_0)
   Genes: Pseudomonas_E_yamanorum_MAG_01__testmultiplegenomes.RAST.CDS.1903

176. 11-methyl-3-hydroxy-dodecanoyl-ACP hydro-lyase (rxn05398_c0), EC 4.2.1.0
   11-methyl-3-hydroxy-dodecanoyl-ACP ⇌ H2O + 11-methyl-trans-dodec-2-enoyl-ACP  (cytosol_0)
   Genes: Pseudomonas_E_yamanorum_MAG_01__testmultiplegenomes.RAST.CDS.1898

177. guanylate kinase (GMP:dATP) (rxn09562_c0)
   H+ + dATP + GMP ⇌ GDP + dADP  (cytosol_0)
   Genes: Pseudomonas_E_yamanorum_MAG_01__testmultiplegenomes.RAST.CDS.1056